G62_gf (liaochen1988/Deep_learning_metabolomics_Sergei), a genome-scale metabolic model of an organism or community that the file does not name: subsystems with one or two reactions
The model file names no subsystems; reactions are grouped by the subsystem or pathway that their identifiers have in BiGG, VMH, KEGG or MetaCyc, so a group may be only a fragment of its pathway.

Pantothenate and CoA biosynthesis
- 2-Dehydropantoate <=> 3-Methyl-2-oxobutanoate + Formaldehyde in the cytosol. 2-dehydropantoate formaldehyde-lyase (3-methyl-2-oxobutanoate-forming) (EC 2.1.2.11, 4.1.2.12), no gene assigned.

Murein Recycling
- L-alanine-D-glutamate-meso-2,6-diaminoheptanedioate [periplasm] + ATP [cytosol] + H2O [cytosol] => L-alanine-D-glutamate-meso-2,6-diaminoheptanedioate [cytosol] + ADP [cytosol] + H+ [cytosol] + Phosphate [cytosol]. Tripeptide (LalaDgluMdap) transport via ABC system (periplasm), encoded by FOGANPOJ_00623 and FOGANPOJ_00624 and FOGANPOJ_01369 and FOGANPOJ_01370.
- L-alanine-D-glutamate-meso-2,6-diaminoheptanedioate + ATP + UDP-N-acetylmuramate => ADP + H+ + Phosphate + UDP-N-acetylmuramoyl-L-alanyl-D-gamma-glutamyl-meso-2,6-diaminopimelate in the cytosol. UDP-N-acetylmuramate:L-alanyl-gamma-D-glutamyl-meso-diaminopimelate ligase, no gene assigned.

Fructose and mannose metabolism
- ATP + D-Galactose => ADP + D-Galactose 6-phosphate + H+ in the cytosol. A6PAG, no gene assigned.
- D-Fructose 6-phosphate + UTP => D-Fructose 1,6-bisphosphate + H+ + UDP in the cytosol. UTP:D-fructose-6-phosphate 1-phosphotransferase EC:2.7.1.11, no gene assigned.

Pentose and glucuronate interconversions
- Alpha-L-Arabinan (3 subunits) + 2 H2O => 3 L-Arabinose in the extracellular space. Alpha-N-arabinofuranosidase, encoded by FOGANPOJ_00019.
- L-Arabinose + H+ + NADPH => L Arabinitol + NADP+ in the cytosol. Arabinose reductase (EC 1.1.1.2, 1.1.1.21), encoded by FOGANPOJ_00785.

Alternate Carbon, Butanediol Metabolism
- R Acetoin + CoA + NAD+ => Acetaldehyde + Acetyl-CoA + H+ + NADH in the cytosol. Acetoin dehydrogenase, encoded by FOGANPOJ_01219 and FOGANPOJ_01220.

Nucleotides
- DAMP + DATP <=> 2 DADP in the cytosol. Adenylate kinase (d form), no gene assigned.

Coenzymes and prosthetic groups
- 5-amino-1-(5-phospho-D-ribosyl)imidazole + H2O => 4-Amino-5-hydroxymethyl-2-methylpyrimidine + Glycolaldehyde + 0.5 O2 + Phosphate in the cytosol. 4 amino 5 hydroxymethyl 2 methylpyrimidine synthetase, encoded by FOGANPOJ_00495.

Purine metabolism (De novo)
- 5-amino-1-(5-phospho-D-ribosyl)imidazole + ATP + CO2 + H2O => 5-amino-1-(5-phospho-D-ribosyl)imidazole-4-carboxylate + ADP + 2 H+ + Phosphate in the cytosol. Phosphoribosylaminoimidazole carboxylase  ATP dependent, encoded by FOGANPOJ_01347 and FOGANPOJ_01348.

Citric Acid Cycle
- 2-Oxoglutarate + CoA + NAD+ => CO2 + NADH + Succinyl-CoA in the cytosol. 2-Oxogluterate dehydrogenase (EC 1.2.1.52, 1.2.4.2, 1.8.1.4, 2.3.1.61), encoded by FOGANPOJ_00710.
- L-Malate + NAD+ <=> H+ + NADH + Oxaloacetate in the cytosol. Malate dehydrogenase (EC 1.1.1.299, 1.1.1.37), encoded by FOGANPOJ_00553.

Ubiquinone Biosynthesis
- 2-Demethylmenaquinone 8 + S-Adenosyl-L-methionine + H+ => S-Adenosyl-L-homocysteine + Menaquinol 8 in the cytosol. S-adenosylmethione:2-demthylmenaquinone methyltransferase (menaquinone 8), no gene assigned.

Carbohydrates and related molecules
- L-Arabinose + H+ + NADPH <=> L Arabinitol + NADP+ in the cytosol. Arabinose reductase (EC 1.1.1.2, 1.1.1.21), encoded by FOGANPOJ_00532.
- H2O + Salicin 6-phosphate => 2 Hydroxymethyl phenol + D-Glucose 6-phosphate in the cytosol. Salicin 6 phosphate glucohydrolase (EC 3.2.1.86), encoded by FOGANPOJ_01751.

ATP-driven transport
- L-Arginine [extracellular space] + ATP [cytosol] + H2O [cytosol] => ADP [cytosol] + L-Arginine [cytosol] + H+ [cytosol] + Phosphate [cytosol]. L-arginine transport via ABC system (EC 3.6.3.21), encoded by FOGANPOJ_00685 and FOGANPOJ_00803.
- ATP [cytosol] + H2O [cytosol] + L-Threonine [extracellular space] => ADP [cytosol] + H+ [cytosol] + Phosphate [cytosol] + L-Threonine [cytosol]. L-threonine transport via ABC system, encoded by FOGANPOJ_00979.

Nicotinate and nicotinamide metabolism
- L-Aspartate + NAD+ => 2 H+ + Iminoaspartate + NADH in the cytosol. L-aspartate oxidase (EC 1.4.1.21), encoded by FOGANPOJ_00614.
- H+ + Nicotinate + 5-Phospho-alpha-D-ribose 1-diphosphate <=> Nicotinate D-ribonucleotide + Diphosphate in the cytosol. NAPRTase (rev) (EC 2.4.2.11), encoded by FOGANPOJ_00358.

Secondary transporters
- Chorismate [extracellular space] + H+ [extracellular space] => Chorismate [cytosol] + H+ [cytosol]. Chorismate transport inout via proton symport, no gene assigned.

Redox Metabolism
- 2 H+ [cytosol] + Menaquinol 8 [cytosol] + 0.5 O2 [cytosol] => H2O [cytosol] + 2 H+ [extracellular space] + Menaquinone 8 [cytosol]. CYTBD2, no gene assigned.
- Formaldehyde + H2O + NAD+ => Formate + 2 H+ + NADH in the cytosol. Aldehyde dehydrogenase  formaldehyde  NAD (EC 1.2.1.46), no gene assigned.

Alternate Carbon and Nitrogen source, D Amino acids Metabolism
- FAD + H2O + D-Methionine => 2-keto-4-methylthiobutyrate + FADH2 + Ammonium in the cytosol. D Amino acid dehydrogenase  D met, no gene assigned.

Glyoxylate Metabolism
- Dehydroglycine + H2O + H+ => Glyoxylate + Ammonium in the cytosol. Dehydroglycine Hydratase, spontaneous (no gene).
- ATP + (R)-Glycerate => 3-Phospho-D-glycerate + ADP + H+ in the cytosol. Glycerate kinase (EC 2.7.1.31), encoded by FOGANPOJ_01396.

Folate biosynthesis
- Dihydroneopterin => 2 Amino 4 hydroxy 6 hydroxymethyl 7 8 dihydropteridine + Glycolaldehyde in the cytosol. Dihydroneopterin aldolase, encoded by FOGANPOJ_01471.

Fatty acid activation
- ATP + CoA + Octanoate (n-C8:0) => AMP + Octanoyl-CoA (n-C8:0CoA) + Diphosphate in the cytosol. Fatty-acid--CoA ligase (octanoate) (EC 6.2.1.3), no gene assigned.

Fatty acid synthesis
- Dodecanoyl-ACP (n-C12:0ACP) + 2 H+ + Malonyl-[acyl-carrier protein] + NADPH => Acyl carrier protein + CO2 + H2O + NADP+ + Cis-tetradec-7-enoyl-[acyl-carrier protein] (n-C14:1) in the cytosol. Fatty acid biosynthesis (n-C14:1), encoded by FOGANPOJ_00245.

Iron uptake and metabolism
- Iron (Fe3+) + Pyoverdine P putida specific <=> Ferrypyoverdine P putida KT2440 specific in the extracellular space. Ferripyoverdine complex formation  P putida KT2440 specific, spontaneous (no gene).

Starch and sucrose metabolism
- H2O + Alpha,alpha'-Trehalose 6-phosphate <=> D-Fructose + D-Glucose 6-phosphate in the cytosol. Beta-fructofuranosidase, no gene assigned.

Membrane bioenergetics
- FMN C17H19N4O9P + H+ + NADPH => Flavin mononucleotide reduced C17H21N4O9P + NADP+ in the cytosol. FMN reductase  NADPH dependent, encoded by FOGANPOJ_01840.
- Farnesyl diphosphate + H2O + Protoheme => Heme O C49H56FeN4O5 + Diphosphate in the cytosol. Heme O synthase (EC 2.5.1.-), no gene assigned.

Central Metabolism
- FAD + Glycerol 3-phosphate <=> Dihydroxyacetone phosphate + FADH2 in the cytosol. Glycerol-3-phosphate dehydrogenase (FAD) (EC 1.1.5.3, 1.1.99.5), no gene assigned.
- Myo-Inositol + NAD+ => 2-Inosose + H+ + NADH in the cytosol. Inositol 2-dehydrogenase (EC 1.1.1.18), encoded by FOGANPOJ_01427.

Galactose metabolism
- Alpha-D-Galactose 1-phosphate + H+ + UTP <=> Diphosphate + UDPgalactose in the cytosol. Galactose 1 phosphate uridylyltransferase (EC 2.7.7.10, 2.7.7.64), encoded by FOGANPOJ_00418 or FOGANPOJ_01072.
- H2O + Raffinose => D-Galactose + Sucrose in the cytosol. Raffinose galactohydrolase (EC 3.2.1.22), encoded by FOGANPOJ_01850.

Energy Production and Conversion
- Glyceraldehyde 3-phosphate + NAD+ + Phosphate => 3-Phospho-D-glyceroyl phosphate + NADH + H+ in the cytosol. Glyceraldehyde-3-phosphate dehydrogenase, no gene assigned.

Calvin cycle/Pentose phosphate pathway
- (R)-S-Lactoylglutathione <=> Reduced glutathione + Methylglyoxal in the cytosol. Glyoxalase I; Ni-dependent (EC 4.4.1.5), no gene assigned.
- D-Fructose 6-phosphate + Phosphate => Acetyl phosphate + D-Erythrose 4-phosphate + H2O in the cytosol. Phosphoketolase (fructose-6-phosphate utilizing), no gene assigned.

Hydrogen production
- H+ + NADPH <=> Hydrogen + NADP+ in the cytosol. Bidirectional [NiFe] Hydrogenase (EC 1.12.1.3, 1.12.1.5), no gene assigned.

Cysteine and methionine metabolism
- L-Methionine <=> D-Methionine in the cytosol. METRR, no gene assigned.

Nucleotides and nucleic acids
- DCTP + NAD+ => DCDP + H+ + NADP+ in the cytosol. NAD kinase  dCTP (EC 2.7.1.23), no gene assigned.
- ATP + 2-(Formamido)-N1-(5-phospho-D-ribosyl)acetamidine => ADP + 5-amino-1-(5-phospho-D-ribosyl)imidazole + H+ + Phosphate in the cytosol. Phosphoribosylaminoimidazole synthetase (EC 6.3.3.1), encoded by FOGANPOJ_01331.

NAD Metabolism
- ATP + Deamino-NAD+ + L-Glutamine + H2O => AMP + L-Glutamate + H+ + NAD+ + Diphosphate in the cytosol. Nicotinate-mononucleotide adenylyltransferase (EC 6.3.5.1), encoded by FOGANPOJ_01255.

Other
- H+ + Ammonia <=> Ammonium in the cytosol. Ammomnium proton dissociation, spontaneous (no gene).

Biomass and maintenance functions
- ATP + H2O => ADP + H+ + Phosphate in the cytosol. Nucleoside-triphosphatase (ATP) (EC 3.6.1.15, 3.6.1.3, 3.6.1.5, 3.6.1.8, 3.6.3.1, 3.6.3.10, 3.6.3.11, 3.6.3.12, 3.6.3.14, 3.6.3.15, 3.6.3.16, 3.6.3.17, 3.6.3.18, 3.6.3.19, 3.6.3.2, 3.6.3.20, 3.6.3.21, 3.6.3.22, 3.6.3.23, 3.6.3.24, 3.6.3.25, 3.6.3.26, 3.6.3.27, 3.6.3.28, 3.6.3.29, 3.6.3.3, 3.6.3.30, 3.6.3.31, 3.6.3.32, 3.6.3.33, 3.6.3.34, 3.6.3.35, 3.6.3.36, 3.6.3.37, 3.6.3.38, 3.6.3.39, 3.6.3.4, 3.6.3.40, 3.6.3.41, 3.6.3.42, 3.6.3.43, 3.6.3.44, 3.6.3.46, 3.6.3.47, 3.6.3.48, 3.6.3.49, 3.6.3.5, 3.6.3.50, 3.6.3.51, 3.6.3.52, 3.6.3.53, 3.6.3.54, 3.6.3.6, 3.6.3.7, 3.6.3.8, 3.6.3.9, 3.6.4.1, 3.6.4.10, 3.6.4.11, 3.6.4.12, 3.6.4.13, 3.6.4.2, 3.6.4.3, 3.6.4.4, 3.6.4.5, 3.6.4.6, 3.6.4.7, 3.6.4.8, 3.6.4.9), encoded by FOGANPOJ_01833.
- ATP + H2O => ADP + H+ + Phosphate in the cytosol. ATP maintenance requirement (EC 3.6.1.15, 3.6.1.3, 3.6.1.5), no gene assigned.

Nitrite metabolism
- Nitrate + Reduced thioredoxin => H2O + Nitrite + Oxidized thioredoxin in the cytosol. NTRARz, encoded by FOGANPOJ_00033.

Nitrogen metabolism
- 2 H+ [periplasm] + Nitrite [periplasm] + 3 Ubiquinol-8 [cytosol] => 2 H2O [periplasm] + Ammonium [periplasm] + 3 Ubiquinone-8 [cytosol]. Nitrite Reductase (Ubiquinole-8, periplasm), no gene assigned.

Propanoate metabolism
- ATP + Bicarbonate + Propanoyl-CoA => ADP + H+ + (S)-Methylmalonyl-CoA + Phosphate in the cytosol. Propionyl-CoA carboxylase (EC 6.4.1.3), encoded by FOGANPOJ_01672.

Translation
- Alpha-D-Ribose 5-phosphate + Uracil => H2O + Pseudouridine 5 phosphate in the cytosol. Pseudouridylate synthase, encoded by FOGANPOJ_00505.

Vitamin B6 metabolism
- H+ + NADPH + Pyridoxal => NADP+ + Pyridoxine in the cytosol. Pyridoxine:NADP+ 4-oxidoreductase (EC 1.1.1.65), no gene assigned.

Phenylalanine, tyrosine and tryptophan biosynthesis
- NADP+ + Quinate <=> 3-Dehydroquinate + H+ + NADPH in the cytosol. Quinate dehydrogenase  NADP, no gene assigned.

Raffinose Metabolism
- H2O + Raffinose => D-Fructose + Melibiose in the cytosol. Raffinose hydrolyzing enzyme (EC 3.2.1.26), encoded by FOGANPOJ_00525.

Glyoxylate and dicarboxylate metabolism
- Glyoxylate + L-Serine <=> Glycine + Hydroxypyruvate in the cytosol. Serine-glyoxilate aminotransferase (EC 2.6.1.45), no gene assigned.

Stickland Reaction
- Glycine betaine + Phosphate + Reduced thioredoxin + H+ => Acetyl phosphate + H2O + Trimethylamine + Oxidized thioredoxin in the cytosol. SR5, no gene assigned.

Thiamine metabolism
- H2O + Thiamin monophosphate => Phosphate + Thiamin in the cytosol. Thiamin phosphatase (EC 3.1.3.2), no gene assigned.
- O Acetyl L homoserine + L-Cysteine + Glycine + H+ + Alpha-D-Ribose 5-phosphate <=> 4-Aminobutanoate + 4-Methyl-5-(2-phosphoethyl)-thiazole + Acetate + CO2 + 3 H2O + Ammonium + Pyruvate in the cytosol. Thiazole phosphate synthesis  ribose 5 phosphate   yeast specifc, no gene assigned.

Tryptophan metabolism
- 2-Oxoglutarate + L-Tryptophan <=> L-Glutamate + Indolepyruvate in the cytosol. Tryptophan transaminase (EC 2.6.1.27), encoded by FOGANPOJ_00341 or FOGANPOJ_01705.

Amino sugar and nucleotide sugar metabolism
- H+ + NADH + UDP-N-acetyl-3-O-(1-carboxyvinyl)-D-glucosamine => NAD+ + UDP-N-acetylmuramate in the cytosol. UAGHD, no gene assigned.

Sulfur metabolism
- Methanethiol + 3 H2O + 3 NADP+ <=> 4 H+ + Methanesulfonate + 3 NADPH in the cytosol. Metanesulfonate reductase  NADPH2 (EC 1.8.2.2), no gene assigned.
- Aminoacetaldehyde + H2O + NAD+ <=> Glycine + 2 H+ + NADH in the cytosol. Aminoacetaldehyde oxidation, no gene assigned.

Photorespiration/Glyoxylate Degredation
- H+ + Oxalate => CO2 + Formate in the cytosol. Oxalate decarboxylase (EC 4.1.1.2), no gene assigned.

Purine metabolism
- Reduced FMN + GTP => DGTP + FMN C17H19N4O9P + H2O in the cytosol. RNTR2_2, no gene assigned.

Nucleotide interconversion
- DUMP + Reduced FMN + 5,10-Methylenetetrahydrofolate => DTMP + FMN C17H19N4O9P + 5,6,7,8-Tetrahydrofolate in the cytosol. TMDSf (EC 2.1.1.45), no gene assigned.

Urea cycle/amino group metabolism
- L-Arginine + Glycine <=> Guanidinoacetate + Ornithine in the cytosol. Glycine amidinotransferase (c) (EC 2.1.4.1), no gene assigned.
- Guanidinoacetate + S-Adenosyl-L-methionine <=> Creatine cytosol + S-Adenosyl-L-homocysteine + H+ in the cytosol. Guanidinoacetate N-methyltransferase (c) (EC 2.1.1.2), no gene assigned.

Transport, ABC system
- 5-Aminopentanoate [periplasm] + ATP [cytosol] + H2O [cytosol] <=> 5-Aminopentanoate [cytosol] + ADP [cytosol] + H+ [cytosol] + Phosphate [cytosol]. D amino valeric acid transport via ABC system  periplasm, no gene assigned.